Pathway: Fatty acid metabolism - Acinetobacter towneri
KEGG pathway atg01212
Organism: Acinetobacter towneri (Prokaryotes > Bacteria > other Gammaproteobacteria > Acinetobacter)
The steps and any description are KEGG's general ones. This genome's genes are matched to them by orthology.
Class: Pathway map

## Fatty acid biosynthesis, elongation (module M00083, complete in this genome)
1. Acetyl-[acyl-carrier protein] + Malonyl-[acyl-carrier protein] => Acetoacetyl-[acp]. Acetyl-[acyl-carrier protein] + Malonyl-[acyl-carrier protein] <=> Acetoacetyl-[acp] + CO2 + Acyl-carrier protein (R04355, EC 2.3.1.41). Catalysed by 3-oxoacyl-[acyl-carrier-protein] synthase I: J4G44_12110.
2. Acetoacetyl-[acp] => (3R)-3-Hydroxybutanoyl-[acyl-carrier protein]. (3R)-3-Hydroxybutanoyl-[acyl-carrier protein] + NADP+ <=> Acetoacetyl-[acp] + NADPH + H+ (R04533, EC 1.1.1.100). Catalysed by 3-oxoacyl-[acyl-carrier protein] reductase: fabG (J4G44_05485), J4G44_09540.
3. (3R)-3-Hydroxybutanoyl-[acyl-carrier protein] => But-2-enoyl-[acyl-carrier protein]. (3R)-3-Hydroxybutanoyl-[acyl-carrier protein] <=> But-2-enoyl-[acyl-carrier protein] + H2O (R04428, EC 4.2.1.59). Catalysed by 3-hydroxyacyl-[acyl-carrier-protein] dehydratase: fabZ (J4G44_08260).
4. But-2-enoyl-[acyl-carrier protein] => Butyryl-[acp]. Butyryl-[acp] + NAD+ <=> But-2-enoyl-[acyl-carrier protein] + NADH + H+ (R04429, EC 1.3.1.9). Catalysed by enoyl-[acyl-carrier protein] reductase I: J4G44_00115. Alternatively: Butyryl-[acp] + NADP+ <=> But-2-enoyl-[acyl-carrier protein] + NADPH + H+ (R04430, EC 1.3.1.10). Catalysed by enoyl-[acyl-carrier protein] reductase I: J4G44_00115.
5. Butyryl-[acp] + Malonyl-[acyl-carrier protein] => 3-Oxohexanoyl-[acp]. Butyryl-[acp] + Malonyl-[acyl-carrier protein] <=> 3-Oxohexanoyl-[acp] + CO2 + Acyl-carrier protein (R04952, EC 2.3.1.41). Catalysed by 3-oxoacyl-[acyl-carrier-protein] synthase I: J4G44_12110.
6. 3-Oxohexanoyl-[acp] => (3R)-3-Hydroxyhexanoyl-[acyl-carrier protein]. (3R)-3-Hydroxyhexanoyl-[acyl-carrier protein] + NADP+ <=> 3-Oxohexanoyl-[acp] + NADPH + H+ (R04953, EC 1.1.1.100). Catalysed by 3-oxoacyl-[acyl-carrier protein] reductase: fabG, J4G44_09540.
7. (3R)-3-Hydroxyhexanoyl-[acyl-carrier protein] => trans-Hex-2-enoyl-[acp]. (3R)-3-Hydroxyhexanoyl-[acyl-carrier protein] <=> trans-Hex-2-enoyl-[acp] + H2O (R04954, EC 4.2.1.59). Catalysed by 3-hydroxyacyl-[acyl-carrier-protein] dehydratase: fabZ.
8. trans-Hex-2-enoyl-[acp] => Hexanoyl-[acp]. Hexanoyl-[acp] + NAD+ <=> trans-Hex-2-enoyl-[acp] + NADH + H+ (R04955, EC 1.3.1.9). Catalysed by enoyl-[acyl-carrier protein] reductase I: J4G44_00115. Alternatively: Hexanoyl-[acp] + NADP+ <=> trans-Hex-2-enoyl-[acp] + NADPH + H+ (R04956, EC 1.3.1.10). Catalysed by enoyl-[acyl-carrier protein] reductase I: J4G44_00115.
9. Hexanoyl-[acp] + Malonyl-[acyl-carrier protein] => 3-Oxooctanoyl-[acp]. Hexanoyl-[acp] + Malonyl-[acyl-carrier protein] <=> 3-Oxooctanoyl-[acp] + CO2 + Acyl-carrier protein (R04957, EC 2.3.1.41). Catalysed by 3-oxoacyl-[acyl-carrier-protein] synthase I: J4G44_12110.
10. 3-Oxooctanoyl-[acp] => (3R)-3-Hydroxyoctanoyl-[acyl-carrier protein]. (3R)-3-Hydroxyoctanoyl-[acyl-carrier protein] + NADP+ <=> 3-Oxooctanoyl-[acp] + NADPH + H+ (R04536, EC 1.1.1.100). Catalysed by 3-oxoacyl-[acyl-carrier protein] reductase: fabG, J4G44_09540.
11. (3R)-3-Hydroxyoctanoyl-[acyl-carrier protein] => trans-Oct-2-enoyl-[acp]. (3R)-3-Hydroxyoctanoyl-[acyl-carrier protein] <=> trans-Oct-2-enoyl-[acp] + H2O (R04537, EC 4.2.1.59). Catalysed by 3-hydroxyacyl-[acyl-carrier-protein] dehydratase: fabZ.
12. trans-Oct-2-enoyl-[acp] => Octanoyl-[acp]. Octanoyl-[acp] + NAD+ <=> trans-Oct-2-enoyl-[acp] + NADH + H+ (R04958, EC 1.3.1.9). Catalysed by enoyl-[acyl-carrier protein] reductase I: J4G44_00115. Alternatively: Octanoyl-[acp] + NADP+ <=> trans-Oct-2-enoyl-[acp] + NADPH + H+ (R04959, EC 1.3.1.10). Catalysed by enoyl-[acyl-carrier protein] reductase I: J4G44_00115.
13. Octanoyl-[acp] + Malonyl-[acyl-carrier protein] => 3-Oxodecanoyl-[acp]. Octanoyl-[acp] + Malonyl-[acyl-carrier protein] <=> 3-Oxodecanoyl-[acp] + CO2 + Acyl-carrier protein (R04960, EC 2.3.1.41). Catalysed by 3-oxoacyl-[acyl-carrier-protein] synthase I: J4G44_12110.
14. 3-Oxodecanoyl-[acp] => (3R)-3-Hydroxydecanoyl-[acyl-carrier protein]. (3R)-3-Hydroxydecanoyl-[acyl-carrier protein] + NADP+ <=> 3-Oxodecanoyl-[acp] + NADPH (R04534, EC 1.1.1.100). Catalysed by 3-oxoacyl-[acyl-carrier protein] reductase: fabG, J4G44_09540.
15. (3R)-3-Hydroxydecanoyl-[acyl-carrier protein] => trans-Dec-2-enoyl-[acp]. (3R)-3-Hydroxydecanoyl-[acyl-carrier protein] <=> trans-Dec-2-enoyl-[acp] + H2O (R04535, EC 4.2.1.59). Catalysed by 3-hydroxyacyl-[acyl-carrier-protein] dehydratase: fabZ.
16. trans-Dec-2-enoyl-[acp] => Decanoyl-[acp]. Decanoyl-[acp] + NAD+ <=> trans-Dec-2-enoyl-[acp] + NADH + H+ (R04961, EC 1.3.1.9). Catalysed by enoyl-[acyl-carrier protein] reductase I: J4G44_00115. Alternatively: Decanoyl-[acp] + NADP+ <=> trans-Dec-2-enoyl-[acp] + NADPH + H+ (R04962, EC 1.3.1.10). Catalysed by enoyl-[acyl-carrier protein] reductase I: J4G44_00115.
17. Decanoyl-[acp] + Malonyl-[acyl-carrier protein] => 3-Oxododecanoyl-[acp]. Decanoyl-[acp] + Malonyl-[acyl-carrier protein] <=> 3-Oxododecanoyl-[acp] + CO2 + Acyl-carrier protein (R04963, EC 2.3.1.41). Catalysed by 3-oxoacyl-[acyl-carrier-protein] synthase I: J4G44_12110.
18. 3-Oxododecanoyl-[acp] => (3R)-3-Hydroxydodecanoyl-[acyl-carrier protein]. (3R)-3-Hydroxydodecanoyl-[acyl-carrier protein] + NADP+ <=> 3-Oxododecanoyl-[acp] + NADPH + H+ (R04964, EC 1.1.1.100). Catalysed by 3-oxoacyl-[acyl-carrier protein] reductase: fabG, J4G44_09540.
19. (3R)-3-Hydroxydodecanoyl-[acyl-carrier protein] => trans-Dodec-2-enoyl-[acp]. (3R)-3-Hydroxydodecanoyl-[acyl-carrier protein] <=> trans-Dodec-2-enoyl-[acp] + H2O (R04965, EC 4.2.1.59). Catalysed by 3-hydroxyacyl-[acyl-carrier-protein] dehydratase: fabZ.
20. trans-Dodec-2-enoyl-[acp] => Dodecanoyl-[acyl-carrier protein]. Dodecanoyl-[acyl-carrier protein] + NAD+ <=> trans-Dodec-2-enoyl-[acp] + NADH + H+ (R04724, EC 1.3.1.9). Catalysed by enoyl-[acyl-carrier protein] reductase I: J4G44_00115. Alternatively: Dodecanoyl-[acyl-carrier protein] + NADP+ <=> trans-Dodec-2-enoyl-[acp] + NADPH + H+ (R04725, EC 1.3.1.10). Catalysed by enoyl-[acyl-carrier protein] reductase I: J4G44_00115.
21. Dodecanoyl-[acyl-carrier protein] + Malonyl-[acyl-carrier protein] => 3-Oxotetradecanoyl-[acp]. Dodecanoyl-[acyl-carrier protein] + Malonyl-[acyl-carrier protein] <=> 3-Oxotetradecanoyl-[acp] + CO2 + Acyl-carrier protein (R04726, EC 2.3.1.41). Catalysed by 3-oxoacyl-[acyl-carrier-protein] synthase I: J4G44_12110.
22. 3-Oxotetradecanoyl-[acp] => (3R)-3-Hydroxytetradecanoyl-[acyl-carrier protein]. (3R)-3-Hydroxytetradecanoyl-[acyl-carrier protein] + NADP+ <=> 3-Oxotetradecanoyl-[acp] + NADPH + H+ (R04566, EC 1.1.1.100). Catalysed by 3-oxoacyl-[acyl-carrier protein] reductase: fabG, J4G44_09540.
23. (3R)-3-Hydroxytetradecanoyl-[acyl-carrier protein] => trans-Tetradec-2-enoyl-[acp]. (3R)-3-Hydroxytetradecanoyl-[acyl-carrier protein] <=> trans-Tetradec-2-enoyl-[acp] + H2O (R04568, EC 4.2.1.59). Catalysed by 3-hydroxyacyl-[acyl-carrier-protein] dehydratase: fabZ.
24. trans-Tetradec-2-enoyl-[acp] => Tetradecanoyl-[acp]. Tetradecanoyl-[acp] + NAD+ <=> trans-Tetradec-2-enoyl-[acp] + NADH + H+ (R04966, EC 1.3.1.9). Catalysed by enoyl-[acyl-carrier protein] reductase I: J4G44_00115. Alternatively: Tetradecanoyl-[acp] + NADP+ <=> trans-Tetradec-2-enoyl-[acp] + NADPH + H+ (R04967, EC 1.3.1.10). Catalysed by enoyl-[acyl-carrier protein] reductase I: J4G44_00115.
25. Tetradecanoyl-[acp] + Malonyl-[acyl-carrier protein] => 3-Oxohexadecanoyl-[acp]. Tetradecanoyl-[acp] + Malonyl-[acyl-carrier protein] <=> 3-Oxohexadecanoyl-[acp] + CO2 + Acyl-carrier protein (R04968, EC 2.3.1.41). Catalysed by 3-oxoacyl-[acyl-carrier-protein] synthase I: J4G44_12110.
26. 3-Oxohexadecanoyl-[acp] => (3R)-3-Hydroxypalmitoyl-[acyl-carrier protein]. (3R)-3-Hydroxypalmitoyl-[acyl-carrier protein] + NADP+ <=> 3-Oxohexadecanoyl-[acp] + NADPH + H+ (R04543, EC 1.1.1.100). Catalysed by 3-oxoacyl-[acyl-carrier protein] reductase: fabG, J4G44_09540.
27. (3R)-3-Hydroxypalmitoyl-[acyl-carrier protein] => trans-Hexadec-2-enoyl-[acp]. (3R)-3-Hydroxypalmitoyl-[acyl-carrier protein] <=> trans-Hexadec-2-enoyl-[acp] + H2O (R04544, EC 4.2.1.59). Catalysed by 3-hydroxyacyl-[acyl-carrier-protein] dehydratase: fabZ.
28. trans-Hexadec-2-enoyl-[acp] => Hexadecanoyl-[acp]. Hexadecanoyl-[acp] + NAD+ <=> trans-Hexadec-2-enoyl-[acp] + NADH + H+ (R04969, EC 1.3.1.9). Catalysed by enoyl-[acyl-carrier protein] reductase I: J4G44_00115. Alternatively: Hexadecanoyl-[acp] + NADP+ <=> trans-Hexadec-2-enoyl-[acp] + NADPH + H+ (R04970, EC 1.3.1.10). Catalysed by enoyl-[acyl-carrier protein] reductase I: J4G44_00115.

## beta-Oxidation (module M00087, complete in this genome)
1. Palmitoyl-CoA => trans-Hexadec-2-enoyl-CoA. Palmitoyl-CoA + FAD <=> trans-Hexadec-2-enoyl-CoA + FADH2 (R01279, EC 1.3.8.7, 1.3.8.8). Catalysed by acyl-CoA dehydrogenase: J4G44_08795, J4G44_09245; long-chain-acyl-CoA dehydrogenase: J4G44_00830, J4G44_10215.
2. trans-Hexadec-2-enoyl-CoA <=> (S)-3-Hydroxyhexadecanoyl-CoA. (S)-3-Hydroxyhexadecanoyl-CoA <=> trans-Hexadec-2-enoyl-CoA + H2O (R04738, EC 4.2.1.17). Catalysed by 3-hydroxyacyl-CoA dehydrogenase / enoyl-CoA hydratase / 3-hydroxybutyryl-CoA epimerase: J4G44_05170; 3-hydroxyacyl-CoA dehydrogenase / enoyl-CoA hydratase / 3-hydroxybutyryl-CoA epimerase / enoyl-CoA isomerase: fadB (J4G44_03885).
3. (S)-3-Hydroxyhexadecanoyl-CoA <=> 3-Oxopalmitoyl-CoA. (S)-3-Hydroxyhexadecanoyl-CoA + NAD+ <=> 3-Oxopalmitoyl-CoA + NADH + H+ (R04737, EC 1.1.1.35). Catalysed by 3-hydroxyacyl-CoA dehydrogenase / enoyl-CoA hydratase / 3-hydroxybutyryl-CoA epimerase: J4G44_05170; 3-hydroxyacyl-CoA dehydrogenase / enoyl-CoA hydratase / 3-hydroxybutyryl-CoA epimerase / enoyl-CoA isomerase: fadB.
4. 3-Oxopalmitoyl-CoA <=> Tetradecanoyl-CoA + Acetyl-CoA. Tetradecanoyl-CoA + Acetyl-CoA <=> CoA + 3-Oxopalmitoyl-CoA (R03991, EC 2.3.1.16). Catalysed by acetyl-CoA acyltransferase: fadA (J4G44_03880).
5. Tetradecanoyl-CoA => trans-Tetradec-2-enoyl-CoA. Tetradecanoyl-CoA + FAD <=> trans-Tetradec-2-enoyl-CoA + FADH2 (R03990, EC 1.3.8.7, 1.3.8.8). Catalysed by acyl-CoA dehydrogenase: J4G44_08795, J4G44_09245; long-chain-acyl-CoA dehydrogenase: J4G44_00830, J4G44_10215.
6. trans-Tetradec-2-enoyl-CoA <=> (S)-3-Hydroxytetradecanoyl-CoA. (S)-3-Hydroxytetradecanoyl-CoA <=> trans-Tetradec-2-enoyl-CoA + H2O (R04740, EC 4.2.1.17). Catalysed by 3-hydroxyacyl-CoA dehydrogenase / enoyl-CoA hydratase / 3-hydroxybutyryl-CoA epimerase: J4G44_05170; 3-hydroxyacyl-CoA dehydrogenase / enoyl-CoA hydratase / 3-hydroxybutyryl-CoA epimerase / enoyl-CoA isomerase: fadB.
7. (S)-3-Hydroxytetradecanoyl-CoA <=> 3-Oxotetradecanoyl-CoA. (S)-3-Hydroxytetradecanoyl-CoA + NAD+ <=> 3-Oxotetradecanoyl-CoA + NADH (R04739, EC 1.1.1.35). Catalysed by 3-hydroxyacyl-CoA dehydrogenase / enoyl-CoA hydratase / 3-hydroxybutyryl-CoA epimerase: J4G44_05170; 3-hydroxyacyl-CoA dehydrogenase / enoyl-CoA hydratase / 3-hydroxybutyryl-CoA epimerase / enoyl-CoA isomerase: fadB.
8. 3-Oxotetradecanoyl-CoA <=> Lauroyl-CoA + Acetyl-CoA. Lauroyl-CoA + Acetyl-CoA <=> CoA + 3-Oxotetradecanoyl-CoA (R03858, EC 2.3.1.16). Catalysed by acetyl-CoA acyltransferase: fadA.
9. Lauroyl-CoA => 2-trans-Dodecenoyl-CoA. Lauroyl-CoA + FAD <=> 2-trans-Dodecenoyl-CoA + FADH2 (R03857, EC 1.3.8.7, 1.3.8.8). Catalysed by acyl-CoA dehydrogenase: J4G44_08795, J4G44_09245; long-chain-acyl-CoA dehydrogenase: J4G44_00830, J4G44_10215.
10. 2-trans-Dodecenoyl-CoA <=> (S)-3-Hydroxydodecanoyl-CoA. (S)-3-Hydroxydodecanoyl-CoA <=> 2-trans-Dodecenoyl-CoA + H2O (R04170, EC 4.2.1.17). Catalysed by 3-hydroxyacyl-CoA dehydrogenase / enoyl-CoA hydratase / 3-hydroxybutyryl-CoA epimerase: J4G44_05170; 3-hydroxyacyl-CoA dehydrogenase / enoyl-CoA hydratase / 3-hydroxybutyryl-CoA epimerase / enoyl-CoA isomerase: fadB.
11. (S)-3-Hydroxydodecanoyl-CoA <=> 3-Oxododecanoyl-CoA. (S)-3-Hydroxydodecanoyl-CoA + NAD+ <=> 3-Oxododecanoyl-CoA + NADH + H+ (R04741, EC 1.1.1.35). Catalysed by 3-hydroxyacyl-CoA dehydrogenase / enoyl-CoA hydratase / 3-hydroxybutyryl-CoA epimerase: J4G44_05170; 3-hydroxyacyl-CoA dehydrogenase / enoyl-CoA hydratase / 3-hydroxybutyryl-CoA epimerase / enoyl-CoA isomerase: fadB.
12. 3-Oxododecanoyl-CoA <=> Decanoyl-CoA + Acetyl-CoA. Decanoyl-CoA + Acetyl-CoA <=> CoA + 3-Oxododecanoyl-CoA (R04742, EC 2.3.1.16). Catalysed by acetyl-CoA acyltransferase: fadA.
13. Decanoyl-CoA => trans-Dec-2-enoyl-CoA. Decanoyl-CoA + FAD <=> trans-Dec-2-enoyl-CoA + FADH2 (R04754, EC 1.3.8.7, 1.3.8.8). Catalysed by acyl-CoA dehydrogenase: J4G44_08795, J4G44_09245; long-chain-acyl-CoA dehydrogenase: J4G44_00830, J4G44_10215.
14. trans-Dec-2-enoyl-CoA <=> (S)-Hydroxydecanoyl-CoA. (S)-Hydroxydecanoyl-CoA <=> trans-Dec-2-enoyl-CoA + H2O (R04744, EC 4.2.1.17). Catalysed by 3-hydroxyacyl-CoA dehydrogenase / enoyl-CoA hydratase / 3-hydroxybutyryl-CoA epimerase: J4G44_05170; 3-hydroxyacyl-CoA dehydrogenase / enoyl-CoA hydratase / 3-hydroxybutyryl-CoA epimerase / enoyl-CoA isomerase: fadB.
15. (S)-Hydroxydecanoyl-CoA <=> 3-Oxodecanoyl-CoA. Reaction R04743. No gene is listed for this step.
16. 3-Oxodecanoyl-CoA <=> Octanoyl-CoA + Acetyl-CoA. Octanoyl-CoA + Acetyl-CoA <=> CoA + 3-Oxodecanoyl-CoA (R03778, EC 2.3.1.16). Catalysed by acetyl-CoA acyltransferase: fadA.
17. Octanoyl-CoA => trans-Oct-2-enoyl-CoA. Octanoyl-CoA + FAD <=> trans-Oct-2-enoyl-CoA + FADH2 (R03777, EC 1.3.8.7, 1.3.8.8). Catalysed by acyl-CoA dehydrogenase: J4G44_08795, J4G44_09245; long-chain-acyl-CoA dehydrogenase: J4G44_00830, J4G44_10215.
18. trans-Oct-2-enoyl-CoA <=> (S)-3-Hydroxyoctanoyl-CoA. (S)-3-Hydroxyoctanoyl-CoA <=> trans-Oct-2-enoyl-CoA + H2O (R04746, EC 4.2.1.17). Catalysed by 3-hydroxyacyl-CoA dehydrogenase / enoyl-CoA hydratase / 3-hydroxybutyryl-CoA epimerase: J4G44_05170; 3-hydroxyacyl-CoA dehydrogenase / enoyl-CoA hydratase / 3-hydroxybutyryl-CoA epimerase / enoyl-CoA isomerase: fadB.
19. (S)-3-Hydroxyoctanoyl-CoA <=> 3-Oxooctanoyl-CoA. (S)-3-Hydroxyoctanoyl-CoA + NAD+ <=> 3-Oxooctanoyl-CoA + NADH + H+ (R04745, EC 1.1.1.35). Catalysed by 3-hydroxyacyl-CoA dehydrogenase / enoyl-CoA hydratase / 3-hydroxybutyryl-CoA epimerase: J4G44_05170; 3-hydroxyacyl-CoA dehydrogenase / enoyl-CoA hydratase / 3-hydroxybutyryl-CoA epimerase / enoyl-CoA isomerase: fadB.
20. 3-Oxooctanoyl-CoA <=> Hexanoyl-CoA + Acetyl-CoA. Hexanoyl-CoA + Acetyl-CoA <=> CoA + 3-Oxooctanoyl-CoA (R04747, EC 2.3.1.16). Catalysed by acetyl-CoA acyltransferase: fadA.
21. Hexanoyl-CoA => trans-Hex-2-enoyl-CoA. Hexanoyl-CoA + FAD <=> trans-Hex-2-enoyl-CoA + FADH2 (R04751, EC 1.3.8.7, 1.3.8.8). Catalysed by acyl-CoA dehydrogenase: J4G44_08795, J4G44_09245; long-chain-acyl-CoA dehydrogenase: J4G44_00830, J4G44_10215.
22. trans-Hex-2-enoyl-CoA <=> (S)-Hydroxyhexanoyl-CoA. (S)-Hydroxyhexanoyl-CoA <=> trans-Hex-2-enoyl-CoA + H2O (R04749, EC 4.2.1.17). Catalysed by 3-hydroxyacyl-CoA dehydrogenase / enoyl-CoA hydratase / 3-hydroxybutyryl-CoA epimerase: J4G44_05170; 3-hydroxyacyl-CoA dehydrogenase / enoyl-CoA hydratase / 3-hydroxybutyryl-CoA epimerase / enoyl-CoA isomerase: fadB.
23. (S)-Hydroxyhexanoyl-CoA <=> 3-Oxohexanoyl-CoA. (S)-Hydroxyhexanoyl-CoA + NAD+ <=> 3-Oxohexanoyl-CoA + NADH + H+ (R04748, EC 1.1.1.35). Catalysed by 3-hydroxyacyl-CoA dehydrogenase / enoyl-CoA hydratase / 3-hydroxybutyryl-CoA epimerase: J4G44_05170; 3-hydroxyacyl-CoA dehydrogenase / enoyl-CoA hydratase / 3-hydroxybutyryl-CoA epimerase / enoyl-CoA isomerase: fadB.
24. 3-Oxohexanoyl-CoA <=> Butanoyl-CoA + Acetyl-CoA. Acetyl-CoA + Butanoyl-CoA <=> CoA + 3-Oxohexanoyl-CoA (R01177, EC 2.3.1.16, 2.3.1.9). Catalysed by acetyl-CoA C-acetyltransferase: J4G44_05175, J4G44_05205, J4G44_08955, J4G44_09545, J4G44_09820; acetyl-CoA acyltransferase: fadA.
25. Butanoyl-CoA <=> Crotonoyl-CoA. Butanoyl-CoA + FAD <=> FADH2 + Crotonoyl-CoA (R01175, EC 1.3.8.7). Catalysed by acyl-CoA dehydrogenase: J4G44_08795, J4G44_09245.
26. Crotonoyl-CoA <=> (S)-3-Hydroxybutanoyl-CoA. (S)-3-Hydroxybutanoyl-CoA <=> Crotonoyl-CoA + H2O (R03026, EC 4.2.1.17). Catalysed by 3-hydroxyacyl-CoA dehydrogenase / enoyl-CoA hydratase / 3-hydroxybutyryl-CoA epimerase: J4G44_05170; 3-hydroxyacyl-CoA dehydrogenase / enoyl-CoA hydratase / 3-hydroxybutyryl-CoA epimerase / enoyl-CoA isomerase: fadB.
27. (S)-3-Hydroxybutanoyl-CoA <=> Acetoacetyl-CoA. (S)-3-Hydroxybutanoyl-CoA + NAD+ <=> Acetoacetyl-CoA + NADH + H+ (R01975, EC 1.1.1.35). Catalysed by 3-hydroxyacyl-CoA dehydrogenase / enoyl-CoA hydratase / 3-hydroxybutyryl-CoA epimerase: J4G44_05170; 3-hydroxyacyl-CoA dehydrogenase / enoyl-CoA hydratase / 3-hydroxybutyryl-CoA epimerase / enoyl-CoA isomerase: fadB.
28. Acetoacetyl-CoA <=> Acetyl-CoA. 2 Acetyl-CoA <=> CoA + Acetoacetyl-CoA (R00238, EC 2.3.1.16, 2.3.1.9). Catalysed by acetyl-CoA C-acetyltransferase: J4G44_05175, J4G44_05205, J4G44_08955, J4G44_09545, J4G44_09820; acetyl-CoA acyltransferase: fadA.

## Fatty acid biosynthesis, initiation (module M00082, partly present)
1. Acetyl-CoA => Malonyl-CoA. ATP + Acetyl-CoA + HCO3- <=> ADP + Orthophosphate + Malonyl-CoA (R00742, EC 6.4.1.2). Catalysed by acetyl-CoA carboxylase, biotin carboxylase subunit: accC (J4G44_08630); acetyl-CoA carboxylase carboxyl transferase subunit alpha: J4G44_12385; acetyl-CoA carboxylase carboxyl transferase subunit beta: J4G44_04955; acetyl-CoA carboxylase biotin carboxyl carrier protein: accB (J4G44_08635).
2. Malonyl-CoA => Malonyl-[acyl-carrier protein]. Malonyl-CoA + Acyl-carrier protein <=> CoA + Malonyl-[acyl-carrier protein] (R01626, EC 2.3.1.39). Catalysed by [acyl-carrier-protein] S-malonyltransferase: fabD (J4G44_05480).
3. From the substrate of step 1: Acetyl-CoA => Acetyl-[acyl-carrier protein]. Reaction R01624. No gene is listed for this step.
4. Acetyl-[acyl-carrier protein] + Malonyl-[acyl-carrier protein] => Acetoacetyl-[acp]. Reaction R04355 (J4G44_12110), as in step 1 of module M00083.

## Further reactions
Hexadecanoic acid => Palmitoyl-CoA. ATP + Hexadecanoic acid + CoA <=> AMP + Palmitoyl-CoA + Diphosphate (R01280, EC 6.2.1.3). Catalysed by long-chain-fatty-acid---CoA ligase: J4G44_03415, J4G44_11895.
Hexadecanoyl-[acp] => 3-Oxostearoyl-[acp]. Hexadecanoyl-[acp] + Malonyl-[acyl-carrier protein] <=> 3-Oxostearoyl-[acp] + Acyl-carrier protein + CO2 (R07762, EC 2.3.1.41). Catalysed by 3-oxoacyl-[acyl-carrier-protein] synthase I: J4G44_12110.
3-Oxostearoyl-[acp] => (3R)-3-Hydroxyoctadecanoyl-[acyl-carrier protein]. 3-Oxostearoyl-[acp] + NADPH + H+ <=> (3R)-3-Hydroxyoctadecanoyl-[acyl-carrier protein] + NADP+ (R07763, EC 1.1.1.100). Catalysed by 3-oxoacyl-[acyl-carrier protein] reductase: fabG, J4G44_09540.
(3R)-3-Hydroxyoctadecanoyl-[acyl-carrier protein] => (2E)-Octadecenoyl-[acp]. (3R)-3-Hydroxyoctadecanoyl-[acyl-carrier protein] <=> (2E)-Octadecenoyl-[acp] + H2O (R07764, EC 2.3.1.-, 4.2.1.-). Catalysed by 3-hydroxyacyl-[acyl-carrier-protein] dehydratase: fabZ.
(2E)-Octadecenoyl-[acp] => Octadecanoyl-[acyl-carrier protein]. (2E)-Octadecenoyl-[acp] + NADH + H+ <=> Octadecanoyl-[acyl-carrier protein] + NAD+ (R07765, EC 1.3.1.9). Catalysed by enoyl-[acyl-carrier protein] reductase I: J4G44_00115.
Links Stearoyl-CoA and Oleoyl-CoA. Stearoyl-CoA + 2 Ferrocytochrome b5 + Oxygen + 2 H+ <=> Oleoyl-CoA + 2 Ferricytochrome b5 + 2 H2O (R02222, EC 1.14.19.1). Catalysed by stearoyl-CoA desaturase (Delta-9 desaturase): J4G44_00155.
Links Stearoyl-CoA and Oleoyl-CoA. Stearoyl-CoA + NADPH + H+ + Oxygen <=> Oleoyl-CoA + NADP+ + 2 H2O (R12048, EC 1.14.19.-). Catalysed by NADPH-dependent stearoyl-CoA 9-desaturase: J4G44_10080; stearoyl-CoA 9-desaturase NADPH oxidoreductase: J4G44_10085.

## Modules complete in this genome
beta-Oxidation, acyl-CoA synthesis (M00086)
Fatty acid biosynthesis, elongation (M00083)
beta-Oxidation (M00087)
